One subsystem of updated_calvin_cycle (AzizBenA/iABA974_SoF1_GEM), a genome-scale metabolic model of an organism or community that the file does not name: 4 reactions and 1 gene.
The model file names no subsystems; reactions are grouped by the subsystem or pathway that their identifiers have in BiGG, VMH, KEGG or MetaCyc, so a group may be only a fragment of its pathway.

- Cellobiose [extracellular space] + H+ [extracellular space] => Cellobiose [cytosol] + H+ [cytosol]. CELBt2, encoded by AAFOLC_18785.
- Beta D-Galactose [extracellular space] + H+ [extracellular space] => Beta D-Galactose [cytosol] + H+ [cytosol]. GALt2_3, encoded by AAFOLC_18785.
- Alpha D-glucose [extracellular space] + H+ [extracellular space] => Alpha D-glucose [cytosol] + H+ [cytosol]. GLCAt2, encoded by AAFOLC_18785.
- H+ [extracellular space] + D-Sorbitol [extracellular space] => H+ [cytosol] + D-Sorbitol [cytosol]. D sorbitol transport in via proton symport, encoded by AAFOLC_18785.

Subsystem: Secondary transporters